Cardiolipin Biosynthesis CL(i-13:0/a-17:0/i-20:0/i-17:0) (SMP0056173, PW057091)

Organism: Homo sapiens
Category: Disease

Summary
Cardiolipin (CL) is an important component of the inner mitochondrial membrane where it constitutes about 20% of the total lipid composition. It is essential for the optimal function of numerous enzymes that are involved in mitochondrial energy metabolism. (Wikipedia) Cardiolipin biosynthesis occurs mainly in the mitochondria, but there also exists an alternative synthesis route for CDP-diacylglycerol that takes place in the endoplasmic reticulum. This second route may supplement this pathway. All membrane-localized enzymes are coloured dark green in the image. First, dihydroxyacetone phosphate (or glycerone phosphate) from glycolysis is used by the cytosolic enzyme glycerol-3-phosphate dehydrogenase [NAD(+)] to synthesize sn-glycerol 3-phosphate. Second, the mitochondrial outer membrane enzyme glycerol-3-phosphate acyltransferase esterifies an acyl-group to the sn-1 position of sn-glycerol 3-phosphate to form 1-acyl-sn-glycerol 3-phosphate (lysophosphatidic acid or LPA). Third, the enzyme 1-acyl-sn-glycerol-3-phosphate acyltransferase converts LPA into phosphatidic acid (PA or 1,2-diacyl-sn-glycerol 3-phosphate) by esterifying an acyl-group to the sn-2 position of the glycerol backbone. PA is then transferred to the inner mitochondrial membrane to continue cardiolipin synthesis. Fourth, magnesium-dependent phosphatidate cytidylyltransferase catalyzes the conversion of PA into CDP-diacylglycerol. Fifth, CDP-diacylglycerol--glycerol-3-phosphate 3-phosphatidyltransferase synthesizes phosphatidylglycerophosphate (PGP). Sixth, phosphatidylglycerophosphatase and protein-tyrosine phosphatase dephosphorylates PGP to form phosphatidylglycerol (PG). Last, cardiolipin synthase catalyzes the synthesis of cardiolipin by transferring a phosphatidyl group from a second CDP-diacylglycerol to PG. It requires a divalent metal cation cofactor. Newly synthesized cardiolipins undergo remodeling, a process carried out by the enzyme tafazzin. A mutated tafazzin gene disrupts this post-synthetic remodeling and causes Barth syndrome (BTHS), an X-linked human disease (PMID: 16973164). BTHS patients seem to lack acyl specificity and consequently, many potential cardiolipin species can exist (PMID: 16226238).

Reactions
1. NADH + Dihydroxyacetone phosphate + Hydrogen Ion => NAD + Glycerol 3-phosphate; enzyme: Glycerol-3-phosphate dehydrogenase [NAD(+)], cytoplasmic (GPD1)
2. Isotridecanoyl-CoA + Glycerol 3-phosphate => Coenzyme A + LPA(i-13:0/0:0); enzyme: Glycerol-3-phosphate acyltransferase 1, mitochondrial (GPAM)
3. Anteisoheptadecanoyl-CoA + LPA(i-13:0/0:0) => Coenzyme A + PA(i-13:0/a-17:0); enzyme: 1-acyl-sn-glycerol-3-phosphate acyltransferase epsilon (AGPAT5)
4. Cytidine triphosphate + PA(i-13:0/a-17:0) => CDP-DG(i-13:0/a-17:0) + Pyrophosphate; enzyme: Phosphatidate cytidylyltransferase 2 (CDS2); EC 2.7.7.41
5. CDP-DG(i-13:0/a-17:0) + Glycerol 3-phosphate => Cytidine monophosphate + PGP(i-13:0/a-17:0); enzyme: CDP-diacylglycerol--glycerol-3-phosphate 3-phosphatidyltransferase, mitochondrial (PGS1); EC 2.7.8.5
6. Water + PGP(i-13:0/a-17:0) => PG(i-13:0/a-17:0) + Phosphate; enzyme: Phosphatidylglycerophosphatase and protein-tyrosine phosphatase 1 (PTPMT1)
7. CDP-DG(i-20:0/i-17:0) + PG(i-13:0/a-17:0) => Cytidine monophosphate + CL(i-13:0/a-17:0/i-20:0/i-17:0); enzyme: Cardiolipin synthase (CRLS1)

Linked pathways
Glycolysis via Dihydroxyacetone phosphate

Proteins
Phosphatidate cytidylyltransferase 2 (CDS2, O95674); Cardiolipin synthase (CRLS1, Q9UJA2); CDP-diacylglycerol--glycerol-3-phosphate 3-phosphatidyltransferase, mitochondrial (PGS1, Q32NB8); Glycerol-3-phosphate acyltransferase 1, mitochondrial (GPAM, Q9HCL2); Glycerol-3-phosphate dehydrogenase [NAD(+)], cytoplasmic (GPD1, P21695); Phosphatidylglycerophosphatase and protein-tyrosine phosphatase 1 (PTPMT1, Q8WUK0); 1-acyl-sn-glycerol-3-phosphate acyltransferase epsilon (AGPAT5, Q9NUQ2)

Metabolites
Anteisoheptadecanoyl-CoA; CDP-DG(i-13:0/a-17:0); CDP-DG(i-20:0/i-17:0); CL(i-13:0/a-17:0/i-20:0/i-17:0); Coenzyme A; Cytidine monophosphate; Cytidine triphosphate; Dihydroxyacetone phosphate; Glycerol 3-phosphate; Hydrogen Ion; Isotridecanoyl-CoA; LPA(i-13:0/0:0); NAD; NADH; PA(i-13:0/a-17:0); PG(i-13:0/a-17:0); PGP(i-13:0/a-17:0); Phosphate; Pyrophosphate; Water

References
PMID 16678169, PMID 21173190, PMID 22409430, PMID 18238778, PMID 16460752, PMID 24549054, PMID 7772607, PMID 14702039, PMID 17974005